1984871.0 (lanl/friendlyNets): Arginine and proline metabolism
Organism: Bifidobacterium vansinderenii
18 reactions and 15 genes.
The model file names no subsystems; reactions are grouped by the subsystem or pathway that their identifiers have in BiGG, VMH, KEGG or MetaCyc, so a group may be only a fragment of its pathway.

reaction | equation | compartment | EC | gene rule | PMID
N2-Acetyl-L-ornithine:2-oxoglutarate aminotransferase | 2-Oxoglutarate + N-Acetylornithine <=> 2-Acetamido-5-oxopentanoate + L-Glutamate | cytosol | 2.6.1.11 | WP_093961013.1 | -
ATP:L-glutamate 5-phosphotransferase | L-Glutamate + ATP => L-Glutamyl 5-phosphate + ADP | cytosol | 2.7.2.11 | WP_093960585.1 | -
L-glutamate-5-semialdehyde:NADP+ 5-oxidoreductase (phosphorylating) | NADPH + H+ + L-Glutamyl 5-phosphate => L-Glutamate5-semialdehyde + NADP + Phosphate | cytosol | 1.2.1.41 | WP_093960507.1 | -
L-glutamate 5-semialdehyde dehydratase (spontaneous) | L-Glutamate5-semialdehyde => H2O + H+ + 1-Pyrroline-5-carboxylate | cytosol | - | - | -
L-Proline:NADP+ 5-oxidoreductase | NADP + L-Proline <=> 1-Pyrroline-5-carboxylate + NADPH + 2 H+ | cytosol | 1.5.1.2 | WP_093960064.1 or WP_093960059.1 | -
L-Proline:NAD+ 5-oxidoreductase | NAD + L-Proline <=> NADH + 2 H+ + 1-Pyrroline-5-carboxylate | cytosol | 1.5.1.2 | WP_093960064.1 or WP_093960059.1 | -
Acetyl-CoA:L-glutamate N-acetyltransferase | Acetyl-CoA + L-Glutamate => N-Acetyl-L-glutamate + CoA + H+ | cytosol | 2.3.1.1 | WP_233133582.1 or WP_093961015.1 | -
N2-Acetyl-L-ornithine:L-glutamate N-acetyltransferase | N-Acetylornithine + L-Glutamate <=> Ornithine + N-Acetyl-L-glutamate | cytosol | 2.3.1.35 | WP_093961015.1 | -
N2-Acetyl-L-ornithine amidohydrolase | H2O + N-Acetylornithine <=> Acetate + Ornithine | cytosol | 3.5.1.14, 3.5.1.16 | WP_093961028.1 | -
N-acetyl-L-citrulline amidohydrolase | N-Acetyl-L-citrulline + H2O <=> Acetate + Citrulline | cytosol | 3.5.1.16 | WP_093961028.1 | -
Carbamoyl-phosphate:L-ornithine carbamoyltransferase | Ornithine + Carbamoylphosphate => Phosphate + H+ + Citrulline | cytosol | 2.1.3.3 | WP_093961012.1 | -
ATP:N-acetyl-L-glutamate 5-phosphotransferase | ATP + N-Acetyl-L-glutamate <=> n-acetylglutamyl-phosphate + ADP | cytosol | 2.7.2.8 | WP_093961014.1 | -
N-acetyl-L-glutamate-5-semialdehyde:NADP+ 5-oxidoreductase (phosphrylating) | NADPH + H+ + n-acetylglutamyl-phosphate => NADP + Phosphate + 2-Acetamido-5-oxopentanoate | cytosol | 1.2.1.38 | WP_093961016.1 | -
4-Guanidinobutanamide amidohydrolase | 4-Guanidinobutanamide + H2O => 4-Guanidinobutanoate + NH3 | cytosol | 3.5.1.4 | WP_093959861.1 | -
5-Aminopentanoate:lipoate oxidoreductase (cyclizing) | 5-Aminopentanoate + Lipoate <=> D-Proline + Dihydrolipoate | cytosol | 1.21.4.1, 1.4.1.12 | WP_093959831.1 or WP_093959831.1 or WP_093959829.1 | -
proline racemase | L-Proline <=> D-Proline | cytosol | 5.1.1.4 | WP_093959827.1 | -
carboxyspermidine:NADP+ oxidoreductase | NADPH + H+ + Putrescine + L-Aspartate4-semialdehyde => H2O + NADP + (2S)-2-amino-5-[(3-aminopropyl)amino]pentanoate | cytosol | 1.5.1.-, 1.5.1.43 | - | -
carboxyspermidine carboxy-lyase (spermidine-forming) | (2S)-2-amino-5-[(3-aminopropyl)amino]pentanoate + H+ => CO2 + Spermidine | cytosol | 4.1.1.-, 4.1.1.96 | - | -

Genes: WP_093960585.1, WP_233133582.1, WP_093961015.1, WP_093961013.1, WP_093959861.1, WP_093961014.1, WP_093960064.1, WP_093960059.1, WP_093961028.1, WP_093959831.1, WP_093959829.1, WP_093960507.1, WP_093961016.1, WP_093961012.1, WP_093959827.1